Cardiolipin Biosynthesis CL(i-12:0/15:0/16:0/22:0) (SMP0232328)

Organism: Homo sapiens
Category: Metabolite Pathway / Metabolic

Description
Cardiolipin (CL) is an important component of the inner mitochondrial membrane where it constitutes about 20% of the total lipid composition. It is essential for the optimal function of numerous enzymes that are involved in mitochondrial energy metabolism (Wikipedia). Cardiolipin biosynthesis occurs mainly in the mitochondria, but there also exists an alternative synthesis route for CDP-diacylglycerol that takes place in the endoplasmic reticulum. This second route may supplement this pathway. All membrane-localized enzymes are coloured dark green in the image. First, dihydroxyacetone phosphate (or glycerone phosphate) from glycolysis is used by the cytosolic enzyme glycerol-3-phosphate dehydrogenase [NAD(+)] to synthesize sn-glycerol 3-phosphate. Second, the mitochondrial outer membrane enzyme glycerol-3-phosphate acyltransferase esterifies an acyl-group to the sn-1 position of sn-glycerol 3-phosphate to form 1-acyl-sn-glycerol 3-phosphate (lysophosphatidic acid or LPA). Third, the enzyme 1-acyl-sn-glycerol-3-phosphate acyltransferase converts LPA into phosphatidic acid (PA or 1,2-diacyl-sn-glycerol 3-phosphate) by esterifying an acyl-group to the sn-2 position of the glycerol backbone. PA is then transferred to the inner mitochondrial membrane to continue cardiolipin synthesis. Fourth, magnesium-dependent phosphatidate cytidylyltransferase catalyzes the conversion of PA into CDP-diacylglycerol. Fifth, CDP-diacylglycerol--glycerol-3-phosphate 3-phosphatidyltransferase synthesizes phosphatidylglycerophosphate (PGP). Sixth, phosphatidylglycerophosphatase and protein-tyrosine phosphatase dephosphorylates PGP to form phosphatidylglycerol (PG). Last, cardiolipin synthase catalyzes the synthesis of cardiolipin by transferring a phosphatidyl group from a second CDP-diacylglycerol to PG. It requires a divalent metal cation cofactor.

Reactions among these elements
1. Dihydroxyacetone phosphate + NADH => Glycerol 3-phosphate + NAD; catalysed by Glycerol-3-phosphate dehydrogenase [NAD(+)], cytoplasmic (GPD1)
2. Isododecanoyl-CoA + Glycerol 3-phosphate => Coenzyme A + LysoPA(i-12:0/0:0); catalysed by Glycerol-3-phosphate acyltransferase (GPAM)

Proteins
Glycerol-3-phosphate dehydrogenase [NAD(+)], cytoplasmic (GPD1, P21695); 1-Acyl-sn-glycerol-3-phosphate acyltransferase epsilon (AGPAT5, Q9NUQ2); Phosphatidate cytidylyltransferase 2 (CDS2, O95674); CDP-diacylglycerol--glycerol-3-phosphate 3-phosphatidyltransferase, mitochondrial (PGS1, Q32NB8); Phosphatidylglycerophosphatase and protein-tyrosine phosphatase 1 (PTPMT1, Q8WUK0); Cardiolipin synthase (CRLS1, Q9UJA2); Glycerol-3-phosphate acyltransferase

Genes in the diagram
GPAM

Metabolites
CDP-DG(16:0/22:0); Coenzyme A; Cytidine monophosphate; Cytidine triphosphate; Dihydroxyacetone phosphate; Glycerol 3-phosphate; Hydrogen Ion; Isododecanoyl-CoA; LysoPA(i-12:0/0:0); NAD; NADH; Pentadecanoyl-CoA; PG(16:0/16:0); Phosphate; Pyrophosphate; Water

References
PMID 16678169, PMID 21173190, PMID 22409430, PMID 18238778, PMID 16460752, PMID 24549054, PMID 7772607, PMID 14702039, PMID 17974005